Nicotinate and nicotinamide metabolism - Escherichia coli clone D i2
KEGG pathway eld00760
Organism: Escherichia coli clone D i2 (Prokaryotes > Bacteria > Enterobacteria > Escherichia)
The steps and any description are KEGG's general ones. This genome's genes are matched to them by orthology.
Class: Metabolism > Metabolism of cofactors and vitamins

[NAD biosynthesis, aspartate => quinolinate => NAD (module M00115, complete in this genome)]
(1) L-Aspartate => Iminoaspartate. L-Aspartate + Oxygen <=> Iminoaspartate + Hydrogen peroxide (R00481, EC 1.4.3.16). Catalysed by L-aspartate oxidase: nadB (i02_2893).
(2) Iminoaspartate => Quinolinate. Quinolinate + 2 H2O + Orthophosphate <=> Iminoaspartate + Glycerone phosphate (R04292, EC 2.5.1.72). Catalysed by quinolinate synthase: nadA (i02_0793).
(3) Quinolinate => Nicotinate D-ribonucleotide. Nicotinate D-ribonucleotide + Diphosphate + CO2 <=> Quinolinate + 5-Phospho-alpha-D-ribose 1-diphosphate (R03348, EC 2.4.2.19). Catalysed by nicotinate-nucleotide pyrophosphorylase (carboxylating): nadC (i02_0118).
(4) Nicotinate D-ribonucleotide <=> Deamino-NAD+. ATP + Nicotinate D-ribonucleotide <=> Diphosphate + Deamino-NAD+ (R03005, EC 2.7.7.1, 2.7.7.18). Catalysed by nicotinate-nucleotide adenylyltransferase: nadD (i02_0699); HTH-type transcriptional regulator, transcriptional repressor of NAD biosynthesis genes: i02_4615, nadR (i02_4987).
(5) Deamino-NAD+ => NAD+. ATP + Deamino-NAD+ + Ammonia <=> AMP + Diphosphate + NAD+ (R00189, EC 6.3.1.5). Catalysed by NAD+ synthase: nadE (i02_1959).

[Further reactions]
  Succinate semialdehyde => Succinate. Succinate semialdehyde + NAD+ + H2O <=> Succinate + NADH + H+ (R00713, EC 1.2.1.16, 1.2.1.24). Catalysed by succinate-semialdehyde dehydrogenase / glutarate-semialdehyde dehydrogenase: gabD (i02_2940); succinate-semialdehyde dehydrogenase: yneI (i02_1769).
  Succinate semialdehyde => Succinate. Succinate semialdehyde + NADP+ + H2O <=> Succinate + NADPH + H+ (R00714, EC 1.2.1.16, 1.2.1.79). Catalysed by succinate-semialdehyde dehydrogenase / glutarate-semialdehyde dehydrogenase: gabD; succinate-semialdehyde dehydrogenase: yneI.
  Nicotinate D-ribonucleotide <=> Nicotinate. Nicotinate D-ribonucleotide + Diphosphate + ADP + Orthophosphate <=> Nicotinate + 5-Phospho-alpha-D-ribose 1-diphosphate + ATP + H2O + H+ (R01724, EC 6.3.4.21). Catalysed by nicotinate phosphoribosyltransferase: pncB (i02_0982).
  Nicotinate D-ribonucleotide => Nicotinate D-ribonucleoside. Nicotinate D-ribonucleotide + H2O <=> Nicotinate D-ribonucleoside + Orthophosphate (R03346, EC 3.1.3.5). Catalysed by 5'-nucleotidase: nagD (i02_0719); 5'/3'-nucleotidase: surE (i02_3038); 5'-nucleotidase / UDP-sugar diphosphatase: ushA (i02_0575).
  Nicotinate D-ribonucleoside <=> Nicotinate. Nicotinate D-ribonucleoside + Orthophosphate <=> Nicotinate + alpha-D-Ribose 1-phosphate + H+ (R02295, EC 2.4.2.1). Catalysed by purine-nucleoside phosphorylase: xapA (i02_2737); purine-nucleoside phosphorylase: deoD (i02_4981).
  Deamino-NAD+ => Nicotinate D-ribonucleotide. Deamino-NAD+ + H2O <=> AMP + Nicotinate D-ribonucleotide (R03004, EC 3.6.1.22, 3.6.1.9). Catalysed by NAD+ diphosphatase: nudC (i02_4543); nucleoside triphosphate diphosphatase: mazG (i02_3071).
  Nicotinamide => Nicotinate. Nicotinamide + H2O <=> Nicotinate + Ammonia (R01268, EC 3.5.1.19). Catalysed by nicotinamidase/pyrazinamidase: ydjB (i02_1991).
  NAD+ => Nicotinamide D-ribonucleotide. NAD+ + H2O <=> AMP + Nicotinamide D-ribonucleotide (R00103, EC 3.6.1.22, 3.6.1.9). Catalysed by NAD+ diphosphatase: nudC; nucleoside triphosphate diphosphatase: mazG.
  Nicotinamide D-ribonucleotide <=> NAD+. ATP + Nicotinamide D-ribonucleotide <=> Diphosphate + NAD+ (R00137, EC 2.7.7.1, 2.7.7.18). Catalysed by nicotinate-nucleotide adenylyltransferase: nadD; HTH-type transcriptional regulator, transcriptional repressor of NAD biosynthesis genes: i02_4615, nadR.
  NAD+ => NADP+. ATP + NAD+ <=> ADP + NADP+ (R00104, EC 2.7.1.23). Catalysed by NAD+ kinase: ppnK (i02_2932).
  NAD+ <=> NADP+. NADPH + NAD+ <=> NADP+ + NADH (R00112, EC 1.6.1.1). Catalysed by NAD(P) transhydrogenase: udhA (i02_4514).
  NAD+ => Nicotinamide. NAD+ + Histone N6-acetyl-L-lysine + H2O <=> Nicotinamide + Histone-L-lysine + O-Acetyl-ADP-ribose + H+ (R10633, EC 2.3.1.286). Catalysed by NAD-dependent protein deacetylase/lipoamidase: cobB (i02_1276).
  NAD+ => Nicotinamide. NAD+ + Protein N6-acetyl-L-lysine + H2O <=> Nicotinamide + Protein lysine + O-Acetyl-ADP-ribose + H+ (R10634, EC 2.3.1.286). Catalysed by NAD-dependent protein deacetylase/lipoamidase: cobB.
  NAD+ <=> NADP+. NADPH + NAD+ + H+ <=> NADP+ + NADH + H+ (R13176, EC 7.1.1.1). Catalysed by proton-translocating NAD(P)+ transhydrogenase subunit alpha: pntA (i02_1815); proton-translocating NAD(P)+ transhydrogenase subunit beta: pntB (i02_1814).
  Nicotinamide D-ribonucleotide => Nicotinate D-ribonucleotide. Nicotinamide D-ribonucleotide + H2O <=> Nicotinate D-ribonucleotide + Ammonia (R02322, EC 3.5.1.42). Catalysed by nicotinamide-nucleotide amidase: ygaD (i02_2985).
  Nicotinamide D-ribonucleotide => Nicotinamide-beta-riboside. Nicotinamide D-ribonucleotide + H2O <=> Nicotinamide-beta-riboside + Orthophosphate (R02323, EC 3.1.3.5). Catalysed by 5'-nucleotidase: nagD; 5'/3'-nucleotidase: surE; 5'-nucleotidase / UDP-sugar diphosphatase: ushA.
  Nicotinamide-beta-riboside <=> Nicotinamide. Nicotinamide-beta-riboside + Orthophosphate <=> Nicotinamide + alpha-D-Ribose 1-phosphate (R02294, EC 2.4.2.1). Catalysed by purine-nucleoside phosphorylase: xapA; purine-nucleoside phosphorylase: deoD.
  Nicotinamide-beta-riboside => Nicotinamide D-ribonucleotide. ATP + Nicotinamide-beta-riboside <=> ADP + Nicotinamide D-ribonucleotide (R02324, EC 2.7.1.22). Catalysed by HTH-type transcriptional regulator, transcriptional repressor of NAD biosynthesis genes: i02_4615, nadR.

[Modules complete in this genome]
  NAD biosynthesis, aspartate => quinolinate => NAD (M00115)
